One subsystem of results_no_weight_file (opencobra/cobratoolbox), a genome-scale metabolic model of Escherichia coli str. K-12 substr. MG1655: 14 reactions and 15 genes.

- NADP+ + D-Serine <-> 2-Aminomalonate semialdehyde + H+ + NADPH in the cytosol. D-serine dehydrogenase, encoded by ydfG [b1539]. PMID 12535615. AMF
PMID: 12535615
EC 1.1.1.276
- NADP+ + L-Serine <-> 2-Aminomalonate semialdehyde + H+ + NADPH in the cytosol. L-serine dehydrogenase (EC 1.1.1.276), encoded by ydfG [b1539]. PMID 12535615. AMF
PMID: 12535615
- ATP + (R)-Glycerate -> D-Glycerate 2-phosphate + ADP + H+ in the cytosol. glycerate kinase (EC 2.7.1.31), encoded by garK [b3124]. PMID 9772162.
- N-Methyltryptophan + H2O + O2 -> Formaldehyde + Hydrogen peroxide + L-Tryptophan in the cytosol. N-methyltryptophan oxidase (EC 1.5.3.2), encoded by solA [b1059]. PMID 11170472. AMF
PMID: 11170472
- 3-Phospho-D-glycerate + NAD+ -> 3-Phosphohydroxypyruvate + H+ + NADH in the cytosol. phosphoglycerate dehydrogenase (EC 1.1.1.95), encoded by serA [b2913]. LOCUS:b2913#ABBREVIATION:serA#ECNUMBERS:1.1.1.95#
- 3-Phosphohydroxypyruvate + L-Glutamate -> 2-Oxoglutarate + O-Phospho-L-serine in the cytosol. phosphoserine transaminase (EC 2.6.1.52), encoded by serC [b0907]. LOCUS:b0907#ABBREVIATION:serC#ECNUMBERS:2.6.1.52#
- H2O + O-Phospho-L-serine -> Phosphate + L-Serine in the cytosol. phosphoserine phosphatase (L-serine) (EC 3.1.3.3), encoded by serB [b4388]. LOCUS:b4388#ABBREVIATION:serB#ECNUMBERS:3.1.3.3#
- L-Serine + 5,6,7,8-Tetrahydrofolate <-> Glycine + H2O + 5,10-Methylenetetrahydrofolate in the cytosol. glycine hydroxymethyltransferase, reversible (EC 2.1.2.1), encoded by glyA [b2551]. PMID 11737206.
- Acetyl-CoA + Glycine <-> L-2-Amino-3-oxobutanoate + CoA in the cytosol. glycine C-acetyltransferase (EC 2.3.1.29), encoded by kbl [b3617]. LOCUS:b3617#ABBREVIATION:kbl#ECNUMBERS:2.3.1.29#
- L-Serine -> Ammonium + Pyruvate in the cytosol. L-serine deaminase (EC 4.3.1.17), encoded by (tnaA [b3708]) or (tdcG [b4471]) or (sdaB [b2797]) or (sdaA [b1814]). Previous EC 4.2.1.13. Now EC 4.3.1.17
- H2O + O-Phospho-L-serine -> Phosphate + L-Serine in the periplasm. phospho-L-serine phosphatase (periplasmic) (EC 3.1.3.3), encoded by aphA [b4055].
- H2O + O2 + Sarcosine -> Formaldehyde + Glycine + Hydrogen peroxide in the cytosol. sarcosine oxidase (EC 1.5.3.1), encoded by solA [b1059]. PMID 11170472. AMF
PMID: 11170472
- D-Serine -> Ammonium + Pyruvate in the cytosol. D-serine deaminase (EC 4.3.1.18), encoded by dsdA [b2366]. Previous EC 4.2.1.14. Now EC 4.3.1.18
- NAD+ + L-Threonine -> L-2-Amino-3-oxobutanoate + H+ + NADH in the cytosol. L-threonine dehydrogenase (EC 1.1.1.103), encoded by tdh [b3616]. The product (L-2-amino-3-oxobutanoate) spontaneously deecarboxylates to amino acetone
See AOBUTDs

Genes: ydfG, glyA, kbl, garK, solA, serA, serC, serB, aphA, dsdA, tnaA, tdcG, sdaB, sdaA, tdh

Subsystem: Glycine and Serine Metabolism